Glyoxylate and dicarboxylate metabolism in Amycolicicoccus subflavus (strain DSM 45089 / DQS3-9A1)
Subsystem of Path2Models BMID000000141619, a genome-scale metabolic model of Amycolicicoccus subflavus (strain DSM 45089 / DQS3-9A1). It holds 33 reactions and 73 genes.
The model assigns no subsystems; reactions are grouped by the KEGG pathway of their KEGG reaction, so a group may be only a fragment of its pathway. Arrows are two-way because the pipeline did not curate directions.

1. isocitrate hydro-lyase (cis-aconitate-forming), EC 4.2.1.3
   H2O + cis-aconitate(3-) <=> isocitrate(3-)  (intracellular)
   Genes: AS9A_1914 or AS9A_4500

2. isocitrate glyoxylate-lyase (succinate-forming), EC 4.1.3.1
   isocitrate(3-) <=> succinate(2-) + glyoxylate  (intracellular)
   Genes: AS9A_0605

3. acetyl-CoA:glyoxylate C-acetyltransferase (thioester-hydrolysing, carboxymethyl-forming), EC 2.3.3.9, 4.1.3.2
   H2O + acetyl-CoA(4-) + glyoxylate <=> H(+) + CoA + (S)-malate  (intracellular)
   Genes: AS9A_3133 or MetaCyc_GH9R_3164_MONOMER

4. (S)-malate:NAD+ oxidoreductase, EC 1.1.1.299, 1.1.1.37, 1.1.1.38
   H(+) + NADH(2-) + oxaloacetate <=> NAD(+) + (S)-malate  (intracellular)
   Genes: MetaCyc_GH9R_4561_MONOMER

5. (S)-Malate:CoA ligase (ADP-forming), EC 6.2.1.9
   CoA + ATP + (S)-malate <=> (S)-malyl-CoA + ADP + phosphate  (intracellular)
   Genes: MetaCyc_GH9R_3619_MONOMER

6. (3S)-3-carboxy-3-hydroxypropanoyl-CoA glyoxylate-lyase (acetyl-CoA-forming), EC 4.1.3.24
   acetyl-CoA(4-) + glyoxylate <=> (S)-malyl-CoA  (intracellular)

7. meso-tartrate:NAD+ oxidoreductase, EC 1.1.1.93, 1.3.1.7
   H(+) + NADH(2-) + 2-hydroxy-3-oxosuccinate(2-) <=> (2R,3S)-tartrate + NAD(+)  (intracellular)
   Genes: AS9A_3006 or MetaCyc_GH9R_3038_MONOMER

8. R06180, EC 1.1.1.93
   H(+) + NADH(2-) + 2-hydroxy-3-oxosuccinate(2-) <=> NAD(+) + L-tartrate  (intracellular)
   Genes: AS9A_3006 or MetaCyc_GH9R_3038_MONOMER

9. glycine synthase, EC 1.4.4.2, 1.8.1.4, 2.1.2.10
   glycine + (6S)-5,6,7,8-tetrahydrofolate + NAD(+) <=> NADH(2-) + CO(2) + NH4(+) + (6R)-5,10-methylenetetrahydrofolate  (intracellular)
   Genes: AS9A_3140 or AS9A_1265 or MetaCyc_GH9R_3166_MONOMER

10. Formate:NAD+ oxidoreductase, EC 1.2.1.2
   formate + NAD(+) <=> NADH(2-) + CO(2)  (intracellular)
   Genes: MetaCyc_GH9R_946_MONOMER

11. Glycolate:NAD+ oxidoreductase, EC 1.1.1.26, 1.1.1.29, 1.1.1.79
   H(+) + NADH(2-) + glyoxylate <=> glycolate + NAD(+)  (intracellular)
   Genes: AS9A_3435

12. Glycolate:oxygen 2-oxidoreductase, EC 1.1.3.-, 1.1.3.15
   hydrogen peroxide + glyoxylate <=> glycolate + dioxygen  (intracellular)
   Genes: AS9A_3435 or MetaCyc_GH9R_3470_MONOMER

13. glycolate:NADP+ oxidoreductase, EC 1.1.1.26, 1.1.1.79
   H(+) + NADPH + glyoxylate <=> glycolate + NADP(+)  (intracellular)
   Genes: AS9A_3435

14. glycolate:acceptor 2-oxidoreductase, EC 1.1.99.14
   AH2 + glyoxylate <=> glycolate + an oxidized electron acceptor  (intracellular)
   Genes: AS9A_3435 or MetaCyc_GH9R_3470_MONOMER

15. D-Glycerate:NADP+ 2-oxidoreductase, EC 1.1.1.79, 1.1.1.81, 1.1.1.92
   H(+) + 3-hydroxypyruvate + NADPH <=> D-glycerate + NADP(+)  (intracellular)

16. ATP:(R)-glycerate 3-phosphotransferase, EC 2.7.1.31
   H(+) + 3-phospho-D-glycerate + ADP <=> D-glycerate + ATP  (intracellular)
   Genes: AS9A_1358 or MetaCyc_GH9R_1383_MONOMER

17. hydrogen-peroxide:hydrogen-peroxide oxidoreductase, EC 1.11.1.21, 1.11.1.6
   2 H2O + dioxygen <=> 2 hydrogen peroxide  (intracellular)
   Genes: AS9A_0246 or AS9A_1420 or MetaCyc_GH9R_254_MONOMER or MetaCyc_GH9R_1445_MONOMER or MetaCyc_GH9R_2404_MONOMER

18. D-Ribulose 1,5-bisphosphate oxygenase, EC 4.1.1.-, 4.1.1.39
   2 H(+) + 3-phospho-D-glycerate + 2-phosphonatoglycolate(3-) <=> D-ribulose 1,5-bisphosphate(4-) + dioxygen  (intracellular)
   Genes: AS9A_0180 or AS9A_0666 or AS9A_1739

19. 5,10-Methylenetetrahydrofolate:glycine hydroxymethyltransferase, EC 2.1.2.1
   (6R)-5,10-methylenetetrahydrofolate + H2O + glycine <=> L-serine + (6S)-5,6,7,8-tetrahydrofolate  (intracellular)
   Genes: AS9A_1001 or AS9A_3260 or AS9A_3407 or AS9A_1265 or MetaCyc_GH9R_1018_MONOMER or MetaCyc_GH9R_3295_MONOMER or MetaCyc_GH9R_3442_MONOMER

20. L-Serine:glyoxylate aminotransferase, EC 2.6.1.45
   L-serine + glyoxylate <=> glycine + 3-hydroxypyruvate  (intracellular)
   Genes: AS9A_1001 or AS9A_3260 or AS9A_3407

21. hydroxypyruvate aldose-ketose-isomerase, EC 5.3.1.22
   3-hydroxypyruvate <=> 2-hydroxy-3-oxopropanoate  (intracellular)
   Genes: AS9A_0736 or AS9A_2428 or MetaCyc_GH9R_750_MONOMER

22. 10-Formyltetrahydrofolate amidohydrolase, EC 3.5.1.10
   H2O + 10-formyltetrahydrofolate(2-) <=> H(+) + formate + (6S)-5,6,7,8-tetrahydrofolate  (intracellular)
   Genes: AS9A_0615 or AS9A_1004 or MetaCyc_GH9R_628_MONOMER

23. L-Glutamate:ammonia ligase (ADP-forming), EC 6.3.1.2
   H(+) + L-glutamine zwitterion + ADP + phosphate <=> NH4(+) + ATP + L-glutamate  (intracellular)
   Genes: AS9A_1253 or AS9A_1256 or AS9A_3038 or MetaCyc_GH9R_1278_MONOMER or MetaCyc_GH9R_1281_MONOMER

24. L-glutamate:ferredoxin oxidoreductase (transaminating), EC 1.4.7.1
   2 H(+) + 2 reduced ferredoxin + 2-oxoglutarate + L-glutamine zwitterion <=> 2 oxidized ferredoxin + 2 L-glutamate  (intracellular)
   Genes: MetaCyc_GH9R_41_MONOMER or MetaCyc_GH9R_42_MONOMER or MetaCyc_GH9R_1485_MONOMER or MetaCyc_GH9R_2493_MONOMER

25. 4-hydroxy-2-oxoglutarate glyoxylate-lyase (pyruvate-forming), EC 4.1.1.3, 4.1.2.14, 4.1.3.16
   pyruvate + glyoxylate <=> 4-hydroxy-2-oxoglutarate(2-)  (intracellular)
   Genes: AS9A_3691 or MetaCyc_GH9R_3729_MONOMER

26. citrate hydro-lyase (cis-aconitate-forming), EC 4.2.1.3, 4.2.1.4
   H2O + cis-aconitate(3-) <=> citrate  (intracellular)
   Genes: AS9A_1914 or AS9A_4500 or MetaCyc_GH9R_1946_MONOMER or MetaCyc_GH9R_4539_MONOMER

27. acetyl-CoA:oxaloacetate C-acetyltransferase (thioester-hydrolysing), EC 2.3.3.1, 2.3.3.3, 4.1.3.7
   H2O + acetyl-CoA(4-) + oxaloacetate <=> H(+) + CoA + citrate  (intracellular)
   Genes: AS9A_0852 or AS9A_0854 or AS9A_1359 or AS9A_4349 or MetaCyc_GH9R_869_MONOMER or MetaCyc_GH9R_871_MONOMER

28. Acetyl-CoA:acetyl-CoA C-acetyltransferase, EC 2.3.1.16, 2.3.1.9
   CoA + acetoacetyl-CoA(4-) <=> 2 acetyl-CoA(4-)  (intracellular)
   Genes: AS9A_0436 or AS9A_0798 or AS9A_0948 or AS9A_0964 or AS9A_0984 or AS9A_1734 or AS9A_2201 or AS9A_2482 or AS9A_2651 or AS9A_3238 or AS9A_3447 or AS9A_4111

29. (R)-Methylmalonyl-CoA CoA-carbonylmutase, EC 5.4.99.2
   succinyl-CoA(5-) <=> (R)-methylmalonyl-CoA(5-)  (intracellular)
   Genes: AS9A_1932 or AS9A_1933

30. Methylmalonyl-CoA epimerase, EC 5.1.99.1
   (R)-methylmalonyl-CoA(5-) <=> (S)-methylmalonyl-CoA(5-)  (intracellular)
   Genes: AS9A_3239

31. Propanoyl-CoA:carbon-dioxide ligase (ADP-forming), EC 6.4.1.3
   H(+) + (S)-methylmalonyl-CoA(5-) + ADP + phosphate <=> ATP + bicarbonate + propionyl-CoA(4-)  (intracellular)
   Genes: AS9A_0441 or AS9A_3832

32. (2S)-ethylmalonyl-CoA epimerase, EC 5.1.99.1
   (2S)-ethylmalonyl-CoA <=> (S)-ethylmalonyl-CoA  (intracellular)
   Genes: AS9A_3239

33. (3R)-3-Hydroxybutanoyl-CoA hydro-lyase, EC 1.1.1.36, 4.2.1.55
   H2O + crotonoyl-CoA(4-) <=> (R)-3-hydroxybutanoyl-CoA(4-)  (intracellular)

Genes: AS9A_1914, AS9A_4500, MetaCyc_GH9R_1946_MONOMER, MetaCyc_GH9R_4539_MONOMER, AS9A_0852, AS9A_0854, AS9A_1359, AS9A_4349, MetaCyc_GH9R_869_MONOMER, MetaCyc_GH9R_871_MONOMER, AS9A_0436, AS9A_0798, AS9A_0948, AS9A_0964, AS9A_0984, AS9A_1734, AS9A_2201, AS9A_2482, AS9A_2651, AS9A_3238, AS9A_3447, AS9A_4111, AS9A_1253, AS9A_1256, AS9A_3038, MetaCyc_GH9R_1278_MONOMER, MetaCyc_GH9R_1281_MONOMER, AS9A_1358, MetaCyc_GH9R_1383_MONOMER, AS9A_1001, AS9A_3260, AS9A_3407, AS9A_1265, MetaCyc_GH9R_1018_MONOMER, MetaCyc_GH9R_3295_MONOMER, MetaCyc_GH9R_3442_MONOMER, AS9A_1932, AS9A_1933, AS9A_3239, AS9A_0441, AS9A_3832, AS9A_3133, MetaCyc_GH9R_3164_MONOMER, AS9A_0736, AS9A_2428, MetaCyc_GH9R_750_MONOMER, AS9A_3691, MetaCyc_GH9R_3729_MONOMER, AS9A_0605, AS9A_0615, AS9A_1004, MetaCyc_GH9R_628_MONOMER, AS9A_3435, MetaCyc_GH9R_3470_MONOMER, AS9A_3006, MetaCyc_GH9R_3038_MONOMER, AS9A_3140, MetaCyc_GH9R_3166_MONOMER, AS9A_0246, AS9A_1420, MetaCyc_GH9R_254_MONOMER, MetaCyc_GH9R_1445_MONOMER, MetaCyc_GH9R_2404_MONOMER, AS9A_0180, AS9A_0666, AS9A_1739, MetaCyc_GH9R_41_MONOMER, MetaCyc_GH9R_42_MONOMER, MetaCyc_GH9R_1485_MONOMER, MetaCyc_GH9R_2493_MONOMER, MetaCyc_GH9R_4561_MONOMER, MetaCyc_GH9R_946_MONOMER, MetaCyc_GH9R_3619_MONOMER